One subsystem of Gut microbiome atlas model msp_1188, a genome-scale metabolic model of Ruminococcaceae bacterium CIM:MAG 577 (metagenomic species pangenome msp_1188): 4 reactions.
The model file names no subsystems; reactions are grouped by the subsystem or pathway that their identifiers have in BiGG, VMH, KEGG or MetaCyc, so a group may be only a fragment of its pathway.

1. 1-(5-Phospho-D-ribosyl)-ATP:pyrophosphate phosphoribosyl-transferase, EC 2.4.2.17
   ATP + PRPP => PPi + Phosphoribosyl-ATP  (cytosol)

2. L-Histidinol-phosphate phosphohydrolase, EC 3.1.3.15
   H2O + L-histidinol-phosphate => Phosphate + H+ + L-Histidinol  (cytosol)

3. 1-(5-phospho-D-ribosyl)-AMP 1,6-hydrolase, EC 3.5.4.19
   H2O + Phosphoribosyl-AMP <=> phosphoribosylformiminoaicar-phosphate  (cytosol)

4. Imidazole acetaldehyde:NAD+ oxidoreductase, EC 1.2.1.3
   H2O + NAD + Imidazole acetaldehyde => NADH + 2 H+ + 4-Imidazoleacetate  (cytosol)

Subsystem: Histidine metabolism